One subsystem of universal_model (complicatedZ/CGP), a genome-scale metabolic model of an organism or community that the file does not name: 4 reactions and 4 genes.

- p-Hydroxyphenylethanolamine <=> Ammonium + (4-hydroxyphenyl)acetaldehyde in the cytosol. Octopamine hydro-lyase (deaminating), encoded by WP_004640897.1.
- H2O + N-Methyl-2-oxoglutaramate <=> 2-Oxoglutarate + methylammonium in the cytosol. N-Methyl-2-oxoglutaramate methylamidohydrolase, encoded by WP_002520706.1.
- FAD + H2O + trimethylamine => FADH2 + H+ + Trimethylamine N-oxide in the cytosol. NADH:trimethylamine-N-oxide oxidoreductase, irreversible, encoded by ECOLC_RS09450 or ECOLC_RS13960.
- 2 H+ + NADH + Trimethylamine N-oxide => H2O + NAD+ + trimethylamine in the cytosol. NADH:trimethylamine-N-oxide oxidorductase, irreversible, encoded by ECOLC_RS13960 or ECOLC_RS09450.

Genes: WP_004640897.1, WP_002520706.1, ECOLC_RS09450, ECOLC_RS13960

Subsystem: Primary amine metabolism